model_modified (SysBioChalmers/EnzymeConstrained_humanModels): Aminoacyl-tRNA biosynthesis
Organism: Homo sapiens
20 reactions and 27 genes.

- ATP + tRNA(tyr) + tyrosine => AMP + L-tyrosyl-tRNA(tyr) + PPi in the cytosol. HMR_5130 (EC 6.1.1.1), encoded by YARS1.
- alanine + ATP + tRNA(ala) => AMP + L-alanyl-tRNA(ala) + PPi in the cytosol. HMR_5131 (EC 6.1.1.7), encoded by AARS1.
- arginine + ATP + tRNA(arg) => AMP + L-arginyl-tRNA(arg) + PPi in the cytosol. HMR_5132 (EC 6.1.1.19), encoded by RARS1.
- asparagine + ATP + tRNA(asn) => AMP + L-asparaginyl-tRNA(asn) + PPi in the cytosol. HMR_5133 (EC 6.1.1.22), encoded by NARS1.
- aspartate + ATP + tRNA(asp) => AMP + L-aspartyl-tRNA(asp) + PPi in the cytosol. HMR_5134 (EC 6.1.1.12), encoded by DARS1.
- ATP + cysteine + tRNA(cys) => AMP + L-cysteinyl-tRNA(cys) + PPi in the cytosol. HMR_5135 (EC 6.1.1.16), encoded by CARS1 or ENSG00000278191.
- ATP + glutamine + tRNA(gln) => AMP + L-glutaminyl-tRNA(gln) + PPi in the cytosol. HMR_5136 (EC 6.1.1.18), encoded by QARS1.
- ATP + glutamate + tRNA(glu) => AMP + L-glutamyl-tRNA(glu) + PPi in the cytosol. HMR_5137 (EC 6.1.1.17), encoded by EPRS1.
- ATP + glycine + tRNA(gly) => AMP + glycyl-tRNA(gly) + PPi in the cytosol. HMR_5138 (EC 6.1.1.14), encoded by GARS1.
- ATP + histidine + tRNA(his) => AMP + L-histidyl-tRNA(his) + PPi in the cytosol. HMR_5139 (EC 6.1.1.21), encoded by HARS1.
- ATP + isoleucine + tRNA(ile) => AMP + L-isoleucyl-tRNA(ile) + PPi in the cytosol. HMR_5140 (EC 6.1.1.5), encoded by IARS1.
- ATP + leucine + tRNA(leu) => AMP + L-leucyl-tRNA(leu) + PPi in the cytosol. HMR_5141 (EC 6.1.1.4), encoded by LARS1.
- ATP + lysine + tRNA(lys) => AMP + L-lysyl-tRNA(lys) + PPi in the cytosol. HMR_5142 (EC 6.1.1.6), encoded by KARS1.
- ATP + methionine + tRNA(met) => AMP + L-methionyl-tRNA(met) + PPi in the cytosol. HMR_5143 (EC 6.1.1.10), encoded by MARS1.
- ATP + phenylalanine + tRNA(phe) => AMP + L-phenylalanyl-tRNA(phe) + PPi in the cytosol. HMR_5145 (EC 6.1.1.20), encoded by FARSB and FARSA.
- ATP + proline + tRNA(pro) => AMP + L-prolyl-tRNA(pro) + PPi in the cytosol. HMR_5146 (EC 6.1.1.15), encoded by EPRS1.
- ATP + serine + tRNA(ser) => AMP + L-seryl-tRNA(ser) + PPi in the cytosol. HMR_5147 (EC 6.1.1.11), encoded by SARS1.
- ATP + threonine + tRNA(thr) => AMP + L-threonyl-tRNA(thr) + PPi in the cytosol. HMR_5148 (EC 6.1.1.3), encoded by TARS1.
- ATP + tRNA(trp) + tryptophan => AMP + L-tryptophanyl-tRNA(trp) + PPi in the cytosol. HMR_5149 (EC 6.1.1.2), encoded by WARS1.
- ATP + tRNA(val) + valine => AMP + L-valyl-tRNA(val) + PPi in the cytosol. HMR_5150 (EC 6.1.1.9), encoded by ENSG00000096171 or VARS1 or ENSG00000224264 or ENSG00000226589 or ENSG00000227686 or ENSG00000231116 or ENSG00000231945.

Genes: YARS1, AARS1, RARS1, NARS1, DARS1, CARS1, ENSG00000278191, QARS1, EPRS1, GARS1, HARS1, IARS1, LARS1, KARS1, MARS1, FARSB, FARSA, SARS1, TARS1, WARS1, ENSG00000096171, VARS1, ENSG00000224264, ENSG00000226589, ENSG00000227686, ENSG00000231116, ENSG00000231945